A KEGG organism pathway
Organism: Pseudomonas sp. HN11 (Prokaryotes > Bacteria > other Gammaproteobacteria > Pseudomonas)
Projected from a reference pathway through KEGG orthologs, so not all of it need apply to this organism.
Only part of this genome's gene assignments is listed here. (part 2 of 3)

Reaction sequence 24 (genes listed for only part of it)
(2) Urocanate <=> 4-Imidazolone-5-propanoate. 4-Imidazolone-5-propanoate <=> Urocanate + H2O (R02914, EC 4.2.1.49). Catalysed by urocanate hydratase: hutU (LVW35_01725).
(3) 4-Imidazolone-5-propanoate <=> N-Formimino-L-glutamate. 4-Imidazolone-5-propanoate + H2O <=> N-Formimino-L-glutamate (R02288, EC 3.5.2.7). Catalysed by imidazolonepropionase: hutI (LVW35_01765).
(4) N-Formimino-L-glutamate <=> N-Formyl-L-glutamate. Reaction R02286.
(5) N-Formyl-L-glutamate <=> L-Glutamate. N-Formyl-L-glutamate + H2O <=> Formate + L-Glutamate (R00525, EC 3.5.1.68). Catalysed by N-formylglutamate deformylase: hutG (LVW35_01770).

Reaction sequence 25 (genes listed for only part of it)
(1) L-Aspartate <=> Iminoaspartate. Reaction R00481 or R07410 or R07407.
(2) Iminoaspartate <=> Quinolinate. Quinolinate + 2 H2O + Orthophosphate <=> Iminoaspartate + Glycerone phosphate (R04292, EC 2.5.1.72). Catalysed by quinolinate synthase: nadA (LVW35_22825).
(3) Quinolinate <=> Nicotinate D-ribonucleotide. Reaction R03348.
(4) Nicotinate D-ribonucleotide <=> Deamino-NAD+. ATP + Nicotinate D-ribonucleotide <=> Diphosphate + Deamino-NAD+ (R03005, EC 2.7.7.18). Catalysed by nicotinate-nucleotide adenylyltransferase: nadD (LVW35_25190).
(5) Deamino-NAD+ <=> NAD+. ATP + Deamino-NAD+ + Ammonia <=> AMP + Diphosphate + NAD+ (R00189, EC 6.3.1.5). Catalysed by NAD+ synthase: nadE (LVW35_02655).

Reaction sequence 26 (genes listed for only part of it)
(1) Glycine + Lipoylprotein <=> [Protein]-S8-aminomethyldihydrolipoyllysine + CO2. Reaction R03425.
(2) [Protein]-S8-aminomethyldihydrolipoyllysine + Tetrahydrofolate <=> Dihydrolipoylprotein + 5,10-Methylenetetrahydrofolate + Ammonia (R04125, EC 2.1.2.10). Catalysed by glycine cleavage system T protein (aminomethyltransferase): gcvT (LVW35_22810), gcvT (LVW35_27475).
(3) Dihydrolipoylprotein <=> Lipoylprotein. Dihydrolipoylprotein + NAD+ <=> Lipoylprotein + NADH + H+ (R03815, EC 1.8.1.4). Catalysed by dihydrolipoyl dehydrogenase: lpdA (LVW35_08745), lpdA (LVW35_17830).
(4) From the substrate of step 2: Glycine + Tetrahydrofolate <=> Ammonia + 5,10-Methylenetetrahydrofolate. Glycine + Tetrahydrofolate + NAD+ <=> 5,10-Methylenetetrahydrofolate + Ammonia + CO2 + NADH + H+ (R01221, EC 1.4.1.27). Catalysed by dihydrolipoyl dehydrogenase: lpdA; glycine cleavage system T protein (aminomethyltransferase): gcvT.

Reaction sequence 27 (genes listed for only part of it)
(1) Catechol <=> cis,cis-Muconate. Catechol + Oxygen <=> cis,cis-Muconate (R00817, EC 1.13.11.1). Catalysed by catechol 1,2-dioxygenase: catA (LVW35_24105).
(2) cis,cis-Muconate <=> (S)-5-Oxo-2,5-dihydrofuran-2-acetate. Reaction R06989.
(3) (S)-5-Oxo-2,5-dihydrofuran-2-acetate <=> 2-Oxo-2,3-dihydrofuran-5-acetate (R06990, EC 5.3.3.4). Catalysed by muconolactone D-isomerase: catC (LVW35_24110).
(4) 2-Oxo-2,3-dihydrofuran-5-acetate <=> 3-Oxoadipate. 2-Oxo-2,3-dihydrofuran-5-acetate + H2O <=> 3-Oxoadipate (R02991, EC 3.1.1.24). Catalysed by 3-oxoadipate enol-lactonase: pcaD (LVW35_06635).

Reaction sequence 28 (genes listed for only part of it)
(1) L-Arginine <=> N2-Succinyl-L-arginine. Succinyl-CoA + L-Arginine <=> CoA + N2-Succinyl-L-arginine (R00832, EC 2.3.1.109). Catalysed by arginine N-succinyltransferase: astA (LVW35_22075), aruF (LVW35_22080).
(2) N2-Succinyl-L-arginine <=> N2-Succinyl-L-ornithine. N2-Succinyl-L-arginine + 2 H2O <=> N2-Succinyl-L-ornithine + CO2 + 2 Ammonia (R04189, EC 3.5.3.23). Catalysed by succinylarginine dihydrolase: astB (LVW35_22065).
(3) N2-Succinyl-L-ornithine <=> N-Succinyl-L-glutamate 5-semialdehyde. Reaction R04217.
(4) N-Succinyl-L-glutamate 5-semialdehyde <=> N-Succinyl-L-glutamate. N-Succinyl-L-glutamate 5-semialdehyde + NAD+ + H2O <=> N-Succinyl-L-glutamate + NADH + H+ (R05049, EC 1.2.1.71). Catalysed by succinylglutamic semialdehyde dehydrogenase: astD (LVW35_22070).
(5) N-Succinyl-L-glutamate <=> L-Glutamate. Reaction R00411.

Reaction sequence 29 (genes listed for only part of it)
(1) GMP <=> Guanosine. GMP + H2O <=> Guanosine + Orthophosphate (R01227, EC 3.1.3.5, 3.1.3.-). Catalysed by 5'/3'-nucleotidase: surE (LVW35_06285); GMP/IMP 5'-nucleotidase: yrfG (LVW35_01270).
(2) Guanosine <=> Guanine. Reaction R02147.
(3) Guanine <=> Xanthine. Guanine + H2O <=> Xanthine + Ammonia (R01676, EC 3.5.4.3). Catalysed by guanine deaminase: guaD (LVW35_21280).
(4) Xanthine <=> Urate. Xanthine + NAD+ + H2O <=> Urate + NADH + H+ (R02103, EC 1.17.1.4). Catalysed by xanthine dehydrogenase YagS FAD-binding subunit: LVW35_24795.

Reaction sequence 30 (genes listed for only part of it)
(1) 3-Phospho-D-glycerate <=> 3-Phosphonooxypyruvate. Reaction R01513.
(2) 3-Phosphonooxypyruvate <=> O-Phospho-L-serine. O-Phospho-L-serine + 2-Oxoglutarate <=> 3-Phosphonooxypyruvate + L-Glutamate (R04173, EC 2.6.1.52). Catalysed by phosphoserine aminotransferase: serC.
(3) O-Phospho-L-serine <=> L-Serine. O-Phospho-L-serine + H2O <=> L-Serine + Orthophosphate (R00582, EC 3.1.3.3). Catalysed by phosphoserine phosphatase: serB (LVW35_02450); phosphoserine / homoserine phosphotransferase: thrH (LVW35_21510).

Reaction sequence 31 (genes listed for only part of it)
(1) L-Methionine <=> S-Adenosyl-L-methionine. Orthophosphate + Diphosphate + S-Adenosyl-L-methionine <=> ATP + L-Methionine + H2O (R00177, EC 2.5.1.6). Catalysed by S-adenosylmethionine synthetase: metK (LVW35_26660).
(2) S-Adenosyl-L-methionine <=> S-Adenosyl-L-homocysteine. Reaction R04858.
(3) S-Adenosyl-L-homocysteine <=> L-Homocysteine. S-Adenosyl-L-homocysteine + H2O <=> Adenosine + L-Homocysteine (R00192, EC 3.13.2.1). Catalysed by adenosylhomocysteinase: ahcY (LVW35_26715).
(4) L-Serine + L-Homocysteine <=> L-Cystathionine. Reaction R01290.

Further reactions
* (3R)-3-Hydroxybutanoyl-[acyl-carrier protein] <=> But-2-enoyl-[acyl-carrier protein]. (3R)-3-Hydroxybutanoyl-[acyl-carrier protein] <=> But-2-enoyl-[acyl-carrier protein] + H2O (R04428, EC 4.2.1.59). Catalysed by 3-hydroxyacyl-[acyl-carrier protein] dehydratase / trans-2-decenoyl-[acyl-carrier protein] isomerase: fabA (LVW35_08825).
* (3R)-3-Hydroxyhexanoyl-[acyl-carrier protein] <=> trans-Hex-2-enoyl-[acp]. (3R)-3-Hydroxyhexanoyl-[acyl-carrier protein] <=> trans-Hex-2-enoyl-[acp] + H2O (R04954, EC 4.2.1.59). Catalysed by 3-hydroxyacyl-[acyl-carrier protein] dehydratase / trans-2-decenoyl-[acyl-carrier protein] isomerase: fabA.
* (3R)-3-Hydroxyoctanoyl-[acyl-carrier protein] <=> trans-Oct-2-enoyl-[acp]. (3R)-3-Hydroxyoctanoyl-[acyl-carrier protein] <=> trans-Oct-2-enoyl-[acp] + H2O (R04537, EC 4.2.1.59). Catalysed by 3-hydroxyacyl-[acyl-carrier protein] dehydratase / trans-2-decenoyl-[acyl-carrier protein] isomerase: fabA.
* (3R)-3-Hydroxydecanoyl-[acyl-carrier protein] <=> trans-Dec-2-enoyl-[acp]. (3R)-3-Hydroxydecanoyl-[acyl-carrier protein] <=> trans-Dec-2-enoyl-[acp] + H2O (R04535, EC 4.2.1.59). Catalysed by 3-hydroxyacyl-[acyl-carrier protein] dehydratase / trans-2-decenoyl-[acyl-carrier protein] isomerase: fabA.
* (3R)-3-Hydroxydodecanoyl-[acyl-carrier protein] <=> trans-Dodec-2-enoyl-[acp]. (3R)-3-Hydroxydodecanoyl-[acyl-carrier protein] <=> trans-Dodec-2-enoyl-[acp] + H2O (R04965, EC 4.2.1.59). Catalysed by 3-hydroxyacyl-[acyl-carrier protein] dehydratase / trans-2-decenoyl-[acyl-carrier protein] isomerase: fabA.
* (3R)-3-Hydroxytetradecanoyl-[acyl-carrier protein] <=> trans-Tetradec-2-enoyl-[acp]. (3R)-3-Hydroxytetradecanoyl-[acyl-carrier protein] <=> trans-Tetradec-2-enoyl-[acp] + H2O (R04568, EC 4.2.1.59). Catalysed by 3-hydroxyacyl-[acyl-carrier protein] dehydratase / trans-2-decenoyl-[acyl-carrier protein] isomerase: fabA.
* (3R)-3-Hydroxypalmitoyl-[acyl-carrier protein] <=> trans-Hexadec-2-enoyl-[acp]. (3R)-3-Hydroxypalmitoyl-[acyl-carrier protein] <=> trans-Hexadec-2-enoyl-[acp] + H2O (R04544, EC 4.2.1.59). Catalysed by 3-hydroxyacyl-[acyl-carrier protein] dehydratase / trans-2-decenoyl-[acyl-carrier protein] isomerase: fabA.
* Acetyl-CoA <=> Malonyl-CoA. ATP + Acetyl-CoA + HCO3- <=> ADP + Orthophosphate + Malonyl-CoA (R00742, EC 6.4.1.2). Catalysed by acetyl-CoA carboxylase, biotin carboxylase subunit: accC (LVW35_02995); acetyl-CoA carboxylase carboxyl transferase subunit beta: accD (LVW35_19000).
* 3-Hydroxypropionyl-CoA <=> Propenoyl-CoA. 3-Hydroxypropionyl-CoA <=> Propenoyl-CoA + H2O (R03045, EC 4.2.1.17). Catalysed by 3-hydroxyacyl-CoA dehydrogenase / enoyl-CoA hydratase / 3-hydroxybutyryl-CoA epimerase / enoyl-CoA isomerase: fadB.
* 3-Oxo-OPC8-CoA <=> OPC6-CoA. OPC6-CoA + Acetyl-CoA <=> CoA + 3-Oxo-OPC8-CoA (R07891, EC 2.3.1.16). Catalysed by acetyl-CoA acyltransferase: LVW35_19840.
* 3-Oxo-OPC6-CoA <=> OPC4-CoA. OPC4-CoA + Acetyl-CoA <=> CoA + 3-Oxo-OPC6-CoA (R07895, EC 2.3.1.16). Catalysed by acetyl-CoA acyltransferase: LVW35_19840.
* 3-Oxo-OPC4-CoA <=> (+)-7-Isojasmonic acid CoA. (+)-7-Isojasmonic acid CoA + Acetyl-CoA <=> CoA + 3-Oxo-OPC4-CoA (R07899, EC 2.3.1.16). Catalysed by acetyl-CoA acyltransferase: LVW35_19840.
* Phosphoenolpyruvate <=> Oxaloacetate. Orthophosphate + Oxaloacetate <=> H2O + Phosphoenolpyruvate + CO2 (R00345, EC 4.1.1.31). Catalysed by phosphoenolpyruvate carboxylase: ppc (LVW35_05995).
* Pyruvate <=> Oxaloacetate. ATP + Pyruvate + HCO3- <=> ADP + Orthophosphate + Oxaloacetate (R00344, EC 6.4.1.1). Catalysed by pyruvate carboxylase subunit B: oadA (LVW35_28550).
* Succinate <=> Succinyl-CoA. ATP + Succinate + CoA <=> ADP + Orthophosphate + Succinyl-CoA (R00405, EC 6.2.1.5). Catalysed by succinyl-CoA synthetase alpha subunit: sucD (LVW35_08755); succinyl-CoA synthetase beta subunit: sucC (LVW35_08750).
* 2-Oxoglutarate <=> L-Glutamate. L-Glutamate + NADP+ + H2O <=> 2-Oxoglutarate + Ammonia + NADPH + H+ (R00248, EC 1.4.1.13, 1.4.1.4). Catalysed by glutamate dehydrogenase (NADP+): gdhA (LVW35_24690); glutamate synthase (NADPH) large chain: gltB (LVW35_02000).
* 3-Phospho-D-glyceroyl phosphate <=> D-Glyceraldehyde 3-phosphate. D-Glyceraldehyde 3-phosphate + Orthophosphate + NAD+ <=> 3-Phospho-D-glyceroyl phosphate + NADH + H+ (R01061, EC 1.2.1.12). Catalysed by glyceraldehyde 3-phosphate dehydrogenase (phosphorylating): gap (LVW35_23135).
* D-Glyceraldehyde 3-phosphate <=> Glycerone phosphate (R01015, EC 5.3.1.1). Catalysed by triosephosphate isomerase (TIM): tpiA (LVW35_24455).
* D-Ribose 5-phosphate <=> D-Ribulose 5-phosphate (R01056, EC 5.3.1.6). Catalysed by ribose 5-phosphate isomerase A: rpiA (LVW35_27230).
* 7,8-Dihydroneopterin <=> 6-(Hydroxymethyl)-7,8-dihydropterin. 7,8-Dihydroneopterin <=> Glycolaldehyde + 6-(Hydroxymethyl)-7,8-dihydropterin (R03504, EC 4.1.2.25). Catalysed by 7,8-dihydroneopterin aldolase/epimerase/oxygenase: folB (LVW35_26045).
* 6-(Hydroxymethyl)-7,8-dihydropterin <=> 6-Hydroxymethyl-7,8-dihydropterin diphosphate. ATP + 6-(Hydroxymethyl)-7,8-dihydropterin <=> AMP + 6-Hydroxymethyl-7,8-dihydropterin diphosphate (R03503, EC 2.7.6.3). Catalysed by 2-amino-4-hydroxy-6-hydroxymethyldihydropteridine diphosphokinase: folK (LVW35_24360), folK (LVW35_26040).
* 6-(Hydroxymethyl)-7,8-dihydropterin <=> Dihydropteroate. 6-(Hydroxymethyl)-7,8-dihydropterin + 4-Aminobenzoate <=> Dihydropteroate + H2O (R03066, EC 2.5.1.15). Catalysed by dihydropteroate synthase: folP (LVW35_24465).
* 6-Hydroxymethyl-7,8-dihydropterin diphosphate <=> Dihydropteroate. 6-Hydroxymethyl-7,8-dihydropterin diphosphate + 4-Aminobenzoate <=> Diphosphate + Dihydropteroate (R03067, EC 2.5.1.15). Catalysed by dihydropteroate synthase: folP.
* S-Methyl-5-thio-D-ribose 1-phosphate <=> S-Methyl-5-thio-D-ribulose 1-phosphate (R04420, EC 5.3.1.23). Catalysed by methylthioribose-1-phosphate isomerase: mtnA (LVW35_07945).
* Cobalt-factor III <=> Cobalt-precorrin 4. S-Adenosyl-L-methionine + Cobalt-factor III + Reduced acceptor <=> S-Adenosyl-L-homocysteine + Cobalt-precorrin 4 + Acceptor (R11580, EC 2.1.1.272). Catalysed by cobalt-precorrin 5A hydrolase / cobalt-factor III methyltransferase / precorrin-3B C17-methyltransferase: cobJ (LVW35_02945).
* Cobalt-precorrin 4 <=> Cobalt-precorrin 5A. Cobalt-precorrin 4 + S-Adenosyl-L-methionine <=> Cobalt-precorrin 5A + S-Adenosyl-L-homocysteine (R05810, EC 2.1.1.271). Catalysed by precorrin-4/cobalt-precorrin-4 C11-methyltransferase: cobM (LVW35_11995).
* Cobalt-precorrin 5A <=> Cobalt-precorrin 5B. Cobalt-precorrin 5A + H2O <=> Cobalt-precorrin 5B + Acetaldehyde (R07772, EC 3.7.1.12). Catalysed by cobalt-precorrin 5A hydrolase / cobalt-factor III methyltransferase / precorrin-3B C17-methyltransferase: cobJ.
* trans-Anhydromevalonate 5-phosphate <=> Isopentenyl phosphate. trans-Anhydromevalonate 5-phosphate <=> Isopentenyl phosphate + CO2 (R12895, EC 4.1.1.126). Catalysed by flavin prenyltransferase: ubiX (LVW35_25245).
* Pyruvate <=> (S)-2-Acetolactate. (S)-2-Acetolactate + CO2 <=> 2 Pyruvate (R00226, EC 2.2.1.6). Catalysed by acetolactate synthase I/III small subunit: ilvN (LVW35_24260).
* 2-Oxobutanoate <=> (S)-2-Aceto-2-hydroxybutanoate. Pyruvate + 2-Oxobutanoate <=> (S)-2-Aceto-2-hydroxybutanoate + CO2 (R08648, EC 2.2.1.6). Catalysed by acetolactate synthase I/III small subunit: ilvN.
* Phosphoenolpyruvate <=> Pyruvate. ATP + Pyruvate <=> ADP + Phosphoenolpyruvate (R00200, EC 2.7.1.40). Catalysed by pyruvate kinase: pyk (LVW35_08625), pyk (LVW35_23060).
* Precorrin 3B <=> Precorrin 4. S-Adenosyl-L-methionine + Precorrin 3B <=> S-Adenosyl-L-homocysteine + Precorrin 4 (R05180, EC 2.1.1.131). Catalysed by cobalt-precorrin 5A hydrolase / cobalt-factor III methyltransferase / precorrin-3B C17-methyltransferase: cobJ.
* Precorrin 4 <=> Precorrin 5. S-Adenosyl-L-methionine + Precorrin 4 <=> S-Adenosyl-L-homocysteine + Precorrin 5 (R05181, EC 2.1.1.133). Catalysed by precorrin-4/cobalt-precorrin-4 C11-methyltransferase: cobM.
* Phosphoribosyl-AMP <=> 5-(5-Phospho-D-ribosylaminoformimino)-1-(5-phosphoribosyl)-imidazole-4-carboxamide. Phosphoribosyl-AMP + H2O <=> 5-(5-Phospho-D-ribosylaminoformimino)-1-(5-phosphoribosyl)-imidazole-4-carboxamide (R04037, EC 3.5.4.19). Catalysed by phosphoribosyl-AMP cyclohydrolase: hisI (LVW35_01860).
* 3-(Imidazol-4-yl)-2-oxopropyl phosphate <=> L-Histidinol phosphate. L-Histidinol phosphate + 2-Oxoglutarate <=> 3-(Imidazol-4-yl)-2-oxopropyl phosphate + L-Glutamate (R03243, EC 2.6.1.9). Catalysed by histidinol-phosphate aminotransferase: hisC.
* L-Histidinol <=> L-Histidinal. L-Histidinol + NAD+ <=> L-Histidinal + NADH + H+ (R03012, EC 1.1.1.23). Catalysed by histidinol dehydrogenase: hisD (LVW35_04450).
* L-Histidinal <=> L-Histidine. L-Histidinal + H2O + NAD+ <=> L-Histidine + NADH + H+ (R01163, EC 1.1.1.23). Catalysed by histidinol dehydrogenase: hisD.
* GTP <=> 2,5-Diamino-6-(5-phospho-D-ribosylamino)pyrimidin-4(3H)-one. GTP + 4 H2O <=> Formate + 2,5-Diamino-6-(5-phospho-D-ribosylamino)pyrimidin-4(3H)-one + 2 Orthophosphate (R00425, EC 3.5.4.25). Catalysed by GTP cyclohydrolase II: ribA (LVW35_25390).
* Adenylyl-[sulfur-carrier protein] <=> Thiocarboxy-[sulfur-carrier protein]. [Enzyme]-S-sulfanylcysteine + Adenylyl-[sulfur-carrier protein] + Reduced acceptor <=> AMP + Thiocarboxy-[sulfur-carrier protein] + [Enzyme]-cysteine + Acceptor (R07461, EC 2.8.1.4). Catalysed by tRNA uracil 4-sulfurtransferase: thiI (LVW35_01665).
* Thiamin monophosphate <=> Thiamin diphosphate. ATP + Thiamin monophosphate <=> ADP + Thiamin diphosphate (R00617, EC 2.7.4.16). Catalysed by thiamine-monophosphate kinase: thiL (LVW35_25400).
* 4-Hydroxy-3-polyprenylbenzoate <=> 2-Polyprenylphenol. 2-Polyprenylphenol + CO2 <=> 4-Hydroxy-3-polyprenylbenzoate (R04985, EC 4.1.1.98). Catalysed by flavin prenyltransferase: ubiX.
* 2-Polyprenyl-6-hydroxyphenol <=> 2-Polyprenyl-6-methoxyphenol. 2-Polyprenyl-6-hydroxyphenol + S-Adenosyl-L-methionine <=> 2-Polyprenyl-6-methoxyphenol + S-Adenosyl-L-homocysteine (R08769, EC 2.1.1.222). Catalysed by 2-polyprenyl-6-hydroxyphenyl methylase / 3-demethylubiquinone-9 3-methyltransferase: ubiG (LVW35_07935).
* 2-Polyprenyl-6-methoxyphenol <=> 2-Methoxy-6-all-trans-polyprenyl-1,4-benzoquinol. 2-Polyprenyl-6-methoxyphenol + Oxygen <=> 2-Methoxy-6-all-trans-polyprenyl-1,4-benzoquinol + H2O (R12658, EC 1.14.13.-). Catalysed by 2-octaprenyl-6-methoxyphenol hydroxylase: ubiH (LVW35_27500).
* 3-Demethylubiquinol <=> Ubiquinol. S-Adenosyl-L-methionine + 3-Demethylubiquinol <=> S-Adenosyl-L-homocysteine + Ubiquinol (R12657, EC 2.1.1.64). Catalysed by 2-polyprenyl-6-hydroxyphenyl methylase / 3-demethylubiquinone-9 3-methyltransferase: ubiG.
* D-Xylulose <=> D-Xylulose 5-phosphate. ATP + D-Xylulose <=> ADP + D-Xylulose 5-phosphate (R01639, EC 2.7.1.17). Catalysed by xylulokinase: xylB (LVW35_12345), xylB (LVW35_14885).
* L-Homoserine <=> O-Phospho-L-homoserine. ATP + L-Homoserine <=> ADP + O-Phospho-L-homoserine (R01771, EC 2.7.1.39). Catalysed by phosphoserine / homoserine phosphotransferase: thrH.
* Cob(II)yrinate a,c diamide <=> Adenosyl cobyrinate a,c diamide. 2 ATP + 2 Cob(II)yrinate a,c diamide + [Reduced NADPH---hemoprotein reductase] <=> 2 Triphosphate + 2 Adenosyl cobyrinate a,c diamide + [Oxidized NADPH---hemoprotein reductase] (R12184, EC 2.5.1.17). Catalysed by cob(I)alamin adenosyltransferase: cobO (LVW35_20715).
* Adenosyl cobyrinate hexaamide <=> Adenosyl cobinamide. ATP + Adenosyl cobyrinate hexaamide + (R)-1-Aminopropan-2-ol <=> ADP + Orthophosphate + Adenosyl cobinamide (R07302, EC 6.3.1.10). Catalysed by cobalamin biosynthesis protein CobC: cobD (LVW35_20695).
* Adenosyl cobinamide <=> Adenosyl cobinamide phosphate. Adenosyl cobinamide + ATP <=> Adenosyl cobinamide phosphate + ADP (R05221, EC 2.7.1.156). Catalysed by adenosylcobinamide kinase / adenosylcobinamide-phosphate guanylyltransferase: cobU (LVW35_20685).
* Adenosyl cobinamide <=> Adenosyl cobinamide phosphate. Adenosyl cobinamide + GTP <=> Adenosyl cobinamide phosphate + GDP (R06558, EC 2.7.1.156). Catalysed by adenosylcobinamide kinase / adenosylcobinamide-phosphate guanylyltransferase: cobU.
* Adenosyl cobyrinate hexaamide <=> Adenosyl cobinamide phosphate. Adenosyl cobyrinate hexaamide + D-1-Aminopropan-2-ol O-phosphate + ATP <=> Adenosyl cobinamide phosphate + ADP + Orthophosphate (R06529, EC 6.3.1.10). Catalysed by cobalamin biosynthesis protein CobC: cobD.
* Adenosyl cobinamide phosphate <=> Adenosine-GDP-cobinamide. Adenosyl cobinamide phosphate + GTP <=> Adenosine-GDP-cobinamide + Diphosphate (R05222, EC 2.7.7.62). Catalysed by adenosylcobinamide kinase / adenosylcobinamide-phosphate guanylyltransferase: cobU.
* 5-Carboxy-2-pentenoyl-CoA <=> (3S)-3-Hydroxyadipyl-CoA. 5-Carboxy-2-pentenoyl-CoA + H2O <=> (3S)-3-Hydroxyadipyl-CoA (R06942, EC 4.2.1.17). Catalysed by 3-hydroxyacyl-CoA dehydrogenase / enoyl-CoA hydratase / 3-hydroxybutyryl-CoA epimerase / enoyl-CoA isomerase: fadB.
* (3S)-3-Hydroxyadipyl-CoA <=> 3-Oxoadipyl-CoA. (3S)-3-Hydroxyadipyl-CoA + NAD+ <=> 3-Oxoadipyl-CoA + NADH + H+ (R06941, EC 1.1.1.35). Catalysed by 3-hydroxyacyl-CoA dehydrogenase / enoyl-CoA hydratase / 3-hydroxybutyryl-CoA epimerase / enoyl-CoA isomerase: fadB.
* 3-Oxoadipyl-CoA <=> Succinyl-CoA. Succinyl-CoA + Acetyl-CoA <=> CoA + 3-Oxoadipyl-CoA (R00829, EC 2.3.1.16). Catalysed by acetyl-CoA acyltransferase: LVW35_19840.
* Glycine <=> Iminoglycine. Glycine + Oxygen <=> Iminoglycine + Hydrogen peroxide (R07463, EC 1.4.3.19). Catalysed by glycine oxidase: thiO (LVW35_03810).
* Enzyme N6-(dihydrolipoyl)lysine <=> Enzyme N6-(lipoyl)lysine. Enzyme N6-(dihydrolipoyl)lysine + NAD+ <=> Enzyme N6-(lipoyl)lysine + NADH + H+ (R07618, EC 1.8.1.4). Catalysed by dihydrolipoyl dehydrogenase: lpdA.
* 1-Deoxy-D-xylulose 5-phosphate <=> 2-C-Methyl-D-erythritol 4-phosphate. 2-C-Methyl-D-erythritol 4-phosphate + NADP+ <=> 1-Deoxy-D-xylulose 5-phosphate + NADPH + H+ (R05688, EC 1.1.1.267). Catalysed by 1-deoxy-D-xylulose-5-phosphate reductoisomerase: ispC (LVW35_06175).
* 2-C-Methyl-D-erythritol 2,4-cyclodiphosphate <=> 1-Hydroxy-2-methyl-2-butenyl 4-diphosphate. 2-C-Methyl-D-erythritol 2,4-cyclodiphosphate + 2 Reduced ferredoxin <=> 1-Hydroxy-2-methyl-2-butenyl 4-diphosphate + H2O + 2 Oxidized ferredoxin (R08689, EC 1.17.7.1). Catalysed by (E)-4-hydroxy-3-methylbut-2-enyl-diphosphate synthase: ispG (LVW35_23585).
* 2-C-Methyl-D-erythritol 2,4-cyclodiphosphate <=> 1-Hydroxy-2-methyl-2-butenyl 4-diphosphate. 1-Hydroxy-2-methyl-2-butenyl 4-diphosphate + H2O + Oxidized flavodoxin <=> 2-C-Methyl-D-erythritol 2,4-cyclodiphosphate + Reduced flavodoxin (R10859, EC 1.17.7.3). Catalysed by (E)-4-hydroxy-3-methylbut-2-enyl-diphosphate synthase: ispG.
* N-(L-Arginino)succinate <=> L-Arginine + Fumarate. N-(L-Arginino)succinate <=> Fumarate + L-Arginine (R01086, EC 4.3.2.1). Catalysed by argininosuccinate lyase: argH (LVW35_27745).
* Pantetheine 4'-phosphate <=> Dephospho-CoA. ATP + Pantetheine 4'-phosphate <=> Diphosphate + Dephospho-CoA (R03035, EC 2.7.7.3). Catalysed by pantetheine-phosphate adenylyltransferase: coaD (LVW35_27080).
* Phosphoenolpyruvate + D-Erythrose 4-phosphate <=> 2-Dehydro-3-deoxy-D-arabino-heptonate 7-phosphate. Phosphoenolpyruvate + D-Erythrose 4-phosphate + H2O <=> 2-Dehydro-3-deoxy-D-arabino-heptonate 7-phosphate + Orthophosphate (R01826, EC 2.5.1.54). Catalysed by 3-deoxy-7-phosphoheptulonate synthase: LVW35_08350.
* 2-Dehydro-3-deoxy-D-arabino-heptonate 7-phosphate <=> 3-Dehydroquinate. 2-Dehydro-3-deoxy-D-arabino-heptonate 7-phosphate <=> 3-Dehydroquinate + Orthophosphate (R03083, EC 4.2.3.4). Catalysed by 3-dehydroquinate synthase: aroB (LVW35_01990).
* 3-Dehydroquinate <=> 3-Dehydroshikimate. 3-Dehydroquinate <=> 3-Dehydroshikimate + H2O (R03084, EC 4.2.1.10). Catalysed by 3-dehydroquinate dehydratase II: aroQ (LVW35_03005), aroQ (LVW35_24865).
* Acetyl phosphate <=> Acetyl-CoA. Acetyl-CoA + Orthophosphate <=> CoA + Acetyl phosphate (R00230, EC 2.3.1.8). Catalysed by phosphate acetyltransferase: pta (LVW35_03735).
* 10-Formyltetrahydrofolate <=> 5,10-Methenyltetrahydrofolate. 5,10-Methenyltetrahydrofolate + H2O <=> 10-Formyltetrahydrofolate + H+ (R01655, EC 3.5.4.9). Catalysed by methylenetetrahydrofolate dehydrogenase (NADP+) / methenyltetrahydrofolate cyclohydrolase: folD (LVW35_17655).
* 5,10-Methenyltetrahydrofolate <=> 5,10-Methylenetetrahydrofolate. 5,10-Methylenetetrahydrofolate + NADP+ <=> 5,10-Methenyltetrahydrofolate + NADPH (R01220, EC 1.5.1.5). Catalysed by methylenetetrahydrofolate dehydrogenase (NADP+) / methenyltetrahydrofolate cyclohydrolase: folD.
* D-Galactonate <=> 2-Dehydro-3-deoxy-D-galactonate. D-Galactonate <=> 2-Dehydro-3-deoxy-D-galactonate + H2O (R03033, EC 4.2.1.6). Catalysed by galactonate dehydratase: dgoD (LVW35_00155).
* IMP <=> Inosine. IMP + H2O <=> Inosine + Orthophosphate (R01126, EC 3.1.3.5, 3.1.3.-). Catalysed by 5'/3'-nucleotidase: surE; GMP/IMP 5'-nucleotidase: yrfG.
* AMP <=> Adenosine. AMP + H2O <=> Adenosine + Orthophosphate (R00183, EC 3.1.3.5). Catalysed by 5'/3'-nucleotidase: surE.
* Hypoxanthine <=> Xanthine. Hypoxanthine + NAD+ + H2O <=> Xanthine + NADH + H+ (R01768, EC 1.17.1.4). Catalysed by xanthine dehydrogenase YagS FAD-binding subunit: LVW35_24795.
* Uracil <=> 5,6-Dihydrouracil. 5,6-Dihydrouracil + NAD+ <=> Uracil + NADH + H+ (R00977, EC 1.3.1.1). Catalysed by dihydropyrimidine dehydrogenase (NAD+) subunit PreA: preA (LVW35_17715).
* Thymine <=> (R)-5,6-Dihydrothymine. (R)-5,6-Dihydrothymine + NAD+ <=> Thymine + NADH + H+ (R11026, EC 1.3.1.1). Catalysed by dihydropyrimidine dehydrogenase (NAD+) subunit PreA: preA.
* L-Glutamine <=> Carbamoyl phosphate. 2 ATP + L-Glutamine + HCO3- + H2O <=> 2 ADP + Orthophosphate + L-Glutamate + Carbamoyl phosphate (R00575, EC 6.3.5.5). Catalysed by carbamoyl-phosphate synthase large subunit: carB (LVW35_24495); carbamoyl-phosphate synthase small subunit: carA (LVW35_24500).
* Orotate + 5-Phospho-alpha-D-ribose 1-diphosphate <=> Orotidine 5'-phosphate. Orotidine 5'-phosphate + Diphosphate <=> Orotate + 5-Phospho-alpha-D-ribose 1-diphosphate (R01870, EC 2.4.2.10). Catalysed by orotate phosphoribosyltransferase: pyrE (LVW35_28135).
* Orotidine 5'-phosphate <=> UMP. Orotidine 5'-phosphate <=> UMP + CO2 (R00965, EC 4.1.1.23). Catalysed by orotidine-5'-phosphate decarboxylase: pyrF (LVW35_08900).
* Isocitrate <=> Glyoxylate. Isocitrate <=> Succinate + Glyoxylate (R00479, EC 4.1.3.1). Catalysed by isocitrate/methylisocitrate lyase: aceA.
* 7,8-Diaminononanoate <=> Dethiobiotin. ATP + 7,8-Diaminononanoate + CO2 <=> ADP + Orthophosphate + Dethiobiotin (R03182, EC 6.3.3.3). Catalysed by dethiobiotin synthetase: bioD (LVW35_26180).
* Dethiobiotin <=> Biotin. Dethiobiotin + Sulfur donor + 2 S-Adenosyl-L-methionine + 2 e- + 2 H+ <=> Biotin + 2 L-Methionine + 2 5'-Deoxyadenosine (R01078, EC 2.8.1.6). Catalysed by biotin synthase: bioB (LVW35_26200).
* 5-Hydroxy-2-oxo-4-ureido-2,5-dihydro-1H-imidazole-5-carboxylate <=> (S)-Allantoin. 5-Hydroxy-2-oxo-4-ureido-2,5-dihydro-1H-imidazole-5-carboxylate <=> (S)-Allantoin + CO2 (R06604, EC 4.1.1.97). Catalysed by 2-oxo-4-hydroxy-4-carboxy-5-ureidoimidazoline decarboxylase: uraD (LVW35_20045).
* (S)-Allantoin <=> Allantoate. (S)-Allantoin + H2O <=> Allantoate (R02425, EC 3.5.2.5). Catalysed by allantoinase: puuE (LVW35_20040).
* Allantoate <=> Urea. Allantoate + H2O <=> (S)-Ureidoglycolate + Urea (R02422, EC 3.5.3.4). Catalysed by allantoicase: alc (LVW35_20050).
* UDP-L-Ara4FN <=> Undecaprenyl phosphate alpha-L-Ara4FN. UDP-L-Ara4FN + di-trans,poly-cis-Undecaprenyl phosphate <=> Undecaprenyl phosphate alpha-L-Ara4FN + UDP (R07661, EC 2.4.2.53). Catalysed by undecaprenyl-phosphate 4-deoxy-4-formamido-L-arabinose transferase: arnC (LVW35_14490).
* Maleic acid <=> Fumarate (R01087, EC 5.2.1.1). Catalysed by maleate isomerase: LVW35_15700.
* ADP-glucose <=> Amylose. ADP-glucose + Amylose <=> ADP + Amylose (R02421, EC 2.4.1.21). Catalysed by starch synthase: glgA (LVW35_13705).
* L-Threonine <=> 2-Oxobutanoate. L-Threonine <=> 2-Oxobutanoate + Ammonia (R00996, EC 4.3.1.19). Catalysed by threonine dehydratase: ilvA (LVW35_27225).
* 7,8-Dihydroneopterin 3'-triphosphate <=> 6-Pyruvoyltetrahydropterin. 7,8-Dihydroneopterin 3'-triphosphate <=> 6-Pyruvoyltetrahydropterin + Triphosphate (R04286, EC 4.2.3.12). Catalysed by 6-pyruvoyltetrahydropterin/6-carboxytetrahydropterin synthase: queD.
* L-Serine <=> O-Acetyl-L-serine. L-Serine + Acetyl-CoA <=> O-Acetyl-L-serine + CoA (R00586, EC 2.3.1.30). Catalysed by serine O-acetyltransferase: cysE (LVW35_23650).
* Chorismate <=> Anthranilate. Chorismate + Ammonia <=> Anthranilate + Pyruvate + H2O (R00985, EC 4.1.3.27). Catalysed by anthranilate synthase component I: trpE (LVW35_25915).
* Chorismate <=> Anthranilate. Chorismate + L-Glutamine <=> Anthranilate + Pyruvate + L-Glutamate (R00986, EC 4.1.3.27). Catalysed by anthranilate synthase component I: trpE.
* (R)-Pantoate + beta-Alanine <=> Pantothenate. ATP + (R)-Pantoate + beta-Alanine <=> AMP + Diphosphate + Pantothenate (R02473, EC 6.3.2.1). Catalysed by pantoate--beta-alanine ligase: panC (LVW35_24370).
* Propanoyl-CoA <=> Propenoyl-CoA. Electron-transferring flavoprotein + Propanoyl-CoA <=> Reduced electron-transferring flavoprotein + Propenoyl-CoA (R04432, EC 1.3.8.1). Catalysed by butyryl-CoA dehydrogenase: LVW35_14430.
* Acetoacetate <=> (R)-3-Hydroxybutanoate. (R)-3-Hydroxybutanoate + NAD+ <=> Acetoacetate + NADH + H+ (R01361, EC 1.1.1.30). Catalysed by 3-hydroxybutyrate dehydrogenase: hbdH (LVW35_12800).
* (8S)-3',8-Cyclo-7,8-dihydroguanosine 5'-triphosphate <=> Precursor Z. (8S)-3',8-Cyclo-7,8-dihydroguanosine 5'-triphosphate + H2O <=> Precursor Z + Diphosphate (R11372, EC 4.6.1.17). Catalysed by cyclic pyranopterin monophosphate synthase: moaC (LVW35_04915).
* Precursor Z <=> Molybdopterin. Precursor Z + 2 Thiocarboxy-[sulfur-carrier protein] <=> Molybdopterin + 2 Sulfur-carrier protein (R09395, EC 2.8.1.12). Catalysed by molybdopterin synthase catalytic subunit: moaE (LVW35_04925).
* Molybdopterin <=> Adenylated molybdopterin. ATP + Molybdopterin <=> Diphosphate + Adenylated molybdopterin (R09726, EC 2.7.7.75). Catalysed by molybdopterin adenylyltransferase: moaB (LVW35_08495).
* N,N-Dimethylglycine <=> Sarcosine. N,N-Dimethylglycine + 2 Oxidized ferredoxin + H2O <=> Sarcosine + Formaldehyde + 2 Reduced ferredoxin + 2 H+ (R13028, EC 1.5.7.3). Catalysed by N,N-dimethylglycine/sarcosine dehydrogenase: dgcA (LVW35_26430).
* Sarcosine <=> Glycine. Sarcosine + H2O + Oxygen <=> Glycine + Formaldehyde + Hydrogen peroxide (R00610, EC 1.5.3.1). Catalysed by sarcosine oxidase: solA (LVW35_19435); sarcosine oxidase, subunit delta: LVW35_26345.
* Sarcosine <=> Glycine. Sarcosine + Tetrahydrofolate + Oxygen <=> Glycine + 5,10-Methylenetetrahydrofolate + Hydrogen peroxide (R12967, EC 1.5.3.24). Catalysed by sarcosine oxidase, subunit delta: LVW35_26345.
* Sarcosine <=> Glycine. Sarcosine + 2 Oxidized ferredoxin + H2O <=> Glycine + Formaldehyde + 2 Reduced ferredoxin + 2 H+ (R13029, EC 1.5.7.3). Catalysed by N,N-dimethylglycine/sarcosine dehydrogenase: dgcA.
* L-Serine <=> Pyruvate. L-Serine <=> Pyruvate + Ammonia (R00220, EC 4.3.1.19). Catalysed by threonine dehydratase: ilvA.
* 8-Amino-7-(carboxyamino)nonanoate <=> Dethiobiotin. 8-Amino-7-(carboxyamino)nonanoate + ATP <=> Dethiobiotin + ADP + Orthophosphate (R12934, EC 6.3.3.3). Catalysed by dethiobiotin synthetase: bioD.
* dTDP-glucose <=> dTDP-4-oxo-6-deoxy-D-glucose. dTDP-glucose <=> dTDP-4-oxo-6-deoxy-D-glucose + H2O (R06513, EC 4.2.1.46). Catalysed by dTDP-glucose 4,6-dehydratase: rfbB (LVW35_01315).
* D-Glucose 1-phosphate <=> CDP-glucose. CTP + D-Glucose 1-phosphate <=> Diphosphate + CDP-glucose (R00956, EC 2.7.7.33). Catalysed by glucose-1-phosphate cytidylyltransferase: rfbF (LVW35_21030).
* GDP-mannose <=> GDP-4-dehydro-6-deoxy-D-mannose. GDP-mannose <=> GDP-4-dehydro-6-deoxy-D-mannose + H2O (R00888, EC 4.2.1.47). Catalysed by GDPmannose 4,6-dehydratase: gmd (LVW35_21050).
* 1D-myo-Inositol 3-phosphate <=> myo-Inositol. 1D-myo-Inositol 3-phosphate + H2O <=> myo-Inositol + Orthophosphate (R01187, EC 3.1.3.25). Catalysed by myo-inositol-1(or 4)-monophosphatase: suhB (LVW35_23660).
* 3-Deoxy-D-manno-octulosonate <=> CMP-3-deoxy-D-manno-octulosonate. CTP + 3-Deoxy-D-manno-octulosonate <=> Diphosphate + CMP-3-deoxy-D-manno-octulosonate (R03351, EC 2.7.7.38). Catalysed by 3-deoxy-manno-octulosonate cytidylyltransferase (CMP-KDO synthetase): kdsB (LVW35_16500).
* 6-Phospho-D-gluconate <=> 2-Dehydro-3-deoxy-6-phospho-D-gluconate. 6-Phospho-D-gluconate <=> 2-Dehydro-3-deoxy-6-phospho-D-gluconate + H2O (R02036, EC 4.2.1.12). Catalysed by phosphogluconate dehydratase: edd (LVW35_23130).
* L-Glutamate <=> L-Glutamyl 5-phosphate. ATP + L-Glutamate <=> ADP + L-Glutamyl 5-phosphate (R00239, EC 2.7.2.11). Catalysed by glutamate 5-kinase: proB (LVW35_23995).
* Sulfate <=> Adenylyl sulfate. ATP + Sulfate <=> Diphosphate + Adenylyl sulfate (R00529, EC 2.7.7.4). Catalysed by bifunctional enzyme CysN/CysC: cysN (LVW35_03725); sulfate adenylyltransferase subunit 2: cysD (LVW35_03720).
* Adenylyl sulfate <=> 3'-Phosphoadenylyl sulfate. ATP + Adenylyl sulfate <=> ADP + 3'-Phosphoadenylyl sulfate (R00509, EC 2.7.1.25). Catalysed by bifunctional enzyme CysN/CysC: cysN.
* (R)-2-Methylmalate <=> 2-Methylmaleate. (R)-2-Methylmalate <=> 2-Methylmaleate + H2O (R03896, EC 4.2.1.35). Catalysed by 3-isopropylmalate/(R)-2-methylmalate dehydratase small subunit: leuD (LVW35_19040).
* 2-Methylmaleate <=> D-erythro-3-Methylmalate. 2-Methylmaleate + H2O <=> D-erythro-3-Methylmalate (R03898, EC 4.2.1.35). Catalysed by 3-isopropylmalate/(R)-2-methylmalate dehydratase small subunit: leuD.
* D-erythro-3-Methylmalate <=> 2-Oxobutanoate. 2-Oxobutanoate + CO2 + NADH + H+ <=> D-erythro-3-Methylmalate + NAD+ (R00994, EC 1.1.1.85). Catalysed by 3-isopropylmalate dehydrogenase: leuB (LVW35_19030).

The pathway described above: Metabolic pathways - Pseudomonas sp. HN11
KEGG pathway pshn01100
